One subsystem of Path2Models BMID000000142735, a genome-scale metabolic model of Chlamydia trachomatis L2b/Ams3: 10 reactions and 15 genes.
The model assigns no subsystems; reactions are grouped by the KEGG pathway of their KEGG reaction, so a group may be only a fragment of its pathway. Arrows are two-way because the pipeline did not curate directions.

1. 2-Phospho-D-glycerate 2,3-phosphomutase, EC 5.4.2.1, 5.4.2.4
   3-phospho-D-glycerate ⇌ 2-phospho-D-glycerate  (intracellular)
   Genes: L2BAMS3_00762 or MetaCyc_GJU4_763_MONOMER
   KEGG R01518

2. ATP:L-aspartate 4-phosphotransferase, EC 2.7.2.4
   ATP + L-aspartate(1-) ⇌ 4-phosphonato-L-aspartic acid(2-) + ADP  (intracellular)
   Genes: L2BAMS3_00375 or MetaCyc_GJU4_383_MONOMER or MetaCyc_GJU4_713_MONOMER
   KEGG R00480

3. L-Aspartate-4-semialdehyde:NADP+ oxidoreductase (phosphorylating), EC 1.2.1.11
   H(+) + 4-phosphonato-L-aspartic acid(2-) + NADPH ⇌ L-aspartate 4-semialdehyde + NADP(+) + phosphate  (intracellular)
   Genes: L2BAMS3_00376 or MetaCyc_GJU4_384_MONOMER
   KEGG R02291

4. L-homoserine:NADP+ oxidoreductase, EC 1.1.1.3
   H(+) + L-aspartate 4-semialdehyde + NADPH ⇌ L-homoserine zwitterion + NADP(+)  (intracellular)
   Genes: MetaCyc_GJU4_383_MONOMER
   KEGG R01775

5. dihydrolipoylprotein:NAD+ oxidoreductase, EC 1.8.1.4
   H(+) + NADH(2-) + lipoylprotein ⇌ dihydrolipoylprotein + NAD(+)  (intracellular)
   Genes: L2BAMS3_00584
   KEGG R03815

6. S-aminomethyldihydrolipoylprotein:(6S)-tetrahydrofolate aminomethyltransferase (ammonia-forming), EC 2.1.2.10
   NH4(+) + dihydrolipoylprotein + (6R)-5,10-methylenetetrahydrofolate ⇌ (6S)-5,6,7,8-tetrahydrofolate + S(8)-aminomethyldihydrolipoylprotein  (intracellular)
   Genes: L2BAMS3_00450
   KEGG R04125

7. 5,10-Methylenetetrahydrofolate:glycine hydroxymethyltransferase, EC 2.1.2.1
   (6R)-5,10-methylenetetrahydrofolate + H2O + glycine ⇌ L-serine + (6S)-5,6,7,8-tetrahydrofolate  (intracellular)
   Genes: L2BAMS3_00450 or MetaCyc_GJU4_458_MONOMER
   KEGG R00945

8. CDP-diacylglycerol:L-serine 3-phosphatidyltransferase, EC 2.7.8.8
   H(+) + CMP + 3-sn-phosphatidyl-L-serine ⇌ a CDP-diacylglycerol + L-serine  (intracellular)
   Genes: L2BAMS3_00879 or MetaCyc_GJU4_879_MONOMER
   KEGG R01800

9. L-serine hydro-lyase [adding 1-C-(indol-3-yl)glycerol 3-phosphate; L-tryptophan and glyceraldehyde-3-phosphate-forming], EC 4.2.1.20
   H2O + D-glyceraldehyde 3-phosphate + L-tryptophan zwitterion ⇌ L-serine + (1S,2R)-1-C-(indol-3-yl)glycerol 3-phosphate(2-)  (intracellular)
   Genes: L2BAMS3_00170 or L2BAMS3_00171 or MetaCyc_GJU4_176_MONOMER
   KEGG R02722

10. L-Serine:glyoxylate aminotransferase, EC 2.6.1.45
   L-serine + glyoxylate ⇌ glycine + 3-hydroxypyruvate  (intracellular)
   Genes: L2BAMS3_00450
   KEGG R00588

Genes: L2BAMS3_00762, MetaCyc_GJU4_763_MONOMER, L2BAMS3_00375, MetaCyc_GJU4_383_MONOMER, MetaCyc_GJU4_713_MONOMER, L2BAMS3_00450, MetaCyc_GJU4_458_MONOMER, L2BAMS3_00376, MetaCyc_GJU4_384_MONOMER, L2BAMS3_00584, L2BAMS3_00879, MetaCyc_GJU4_879_MONOMER, L2BAMS3_00170, L2BAMS3_00171, MetaCyc_GJU4_176_MONOMER

Subsystem: Glycine, serine and threonine metabolism